A KEGG organism pathway
Organism: Arcanobacterium hippocoleae (Prokaryotes > Bacteria > Actinomycetota > Arcanobacterium)
Derived from the reference map by orthology, which does not show that the pathway is active here.
Only part of this genome's gene assignments is listed here.

[Reaction sequence 1 (genes listed for only part of it)]
(1) alpha-D-Glucose => alpha-D-Glucose 6-phosphate. Polyphosphate + alpha-D-Glucose <=> Polyphosphate + alpha-D-Glucose 6-phosphate (R02189, EC 2.7.1.63). Catalysed by polyphosphate glucokinase: RQN30_00180.
(2) alpha-D-Glucose 6-phosphate <=> D-Fructose 6-phosphate. Reaction R13199.
(3) D-Fructose 6-phosphate => D-Fructose 1,6-bisphosphate. Reaction R00756 or R05805.
(4) D-Fructose 1,6-bisphosphate <=> Glycerone phosphate + D-Glyceraldehyde 3-phosphate (R01068, EC 4.1.2.13). Catalysed by fructose-bisphosphate aldolase, class II: fbaA (RQN30_05515).
(5) Glycerone phosphate <=> D-Glyceraldehyde 3-phosphate. D-Glyceraldehyde 3-phosphate <=> Glycerone phosphate (R01015, EC 5.3.1.1). Catalysed by triosephosphate isomerase (TIM): tpiA (RQN30_00920).
(6) D-Glyceraldehyde 3-phosphate <=> 3-Phospho-D-glyceroyl phosphate. D-Glyceraldehyde 3-phosphate + Orthophosphate + NAD+ <=> 3-Phospho-D-glyceroyl phosphate + NADH + H+ (R01061, EC 1.2.1.12). Catalysed by glyceraldehyde 3-phosphate dehydrogenase (phosphorylating): gap (RQN30_00910).
(7) 3-Phospho-D-glyceroyl phosphate <=> 3-Phospho-D-glycerate. Reaction R01512.
(8) 3-Phospho-D-glycerate <=> 2-Phospho-D-glycerate. 2-Phospho-D-glycerate <=> 3-Phospho-D-glycerate (R01518, EC 5.4.2.11). Catalysed by 2,3-bisphosphoglycerate-dependent phosphoglycerate mutase: RQN30_01685.
(9) 2-Phospho-D-glycerate <=> Phosphoenolpyruvate. 2-Phospho-D-glycerate <=> Phosphoenolpyruvate + H2O (R00658, EC 4.2.1.11). Catalysed by enolase 1/2/3: eno (RQN30_09385).
(10) Phosphoenolpyruvate => Pyruvate. Reaction R00200.

[Further reactions]
  Succinate <=> Fumarate. Quinone + Succinate <=> Hydroquinone + Fumarate (R02164, EC 1.3.5.1). Catalysed by succinate dehydrogenase flavoprotein subunit: RQN30_03955.
  Succinate semialdehyde <=> 4-Hydroxybutanoic acid. 4-Hydroxybutanoic acid + NADP+ <=> Succinate semialdehyde + H+ + NADPH (R09281, EC 1.1.1.-). Catalysed by succinate semialdehyde reductase (NADPH): RQN30_08715.
  Succinate <=> Succinyl-CoA. ATP + Succinate + CoA <=> ADP + Orthophosphate + Succinyl-CoA (R00405, EC 6.2.1.5). Catalysed by succinyl-CoA synthetase beta subunit: sucC (RQN30_03680).
  D-Erythrose 4-phosphate + Glycerone phosphate => Sedoheptulose 1,7-bisphosphate. Sedoheptulose 1,7-bisphosphate <=> Glycerone phosphate + D-Erythrose 4-phosphate (R01829, EC 4.1.2.13). Catalysed by fructose-bisphosphate aldolase, class II: fbaA.
  Glycine => L-Serine. 5,10-Methylenetetrahydrofolate + Glycine + H2O <=> Tetrahydrofolate + L-Serine (R00945, EC 2.1.2.1). Catalysed by glycine hydroxymethyltransferase: glyA (RQN30_03565).
  Acetyl phosphate <=> Acetyl-CoA. Acetyl-CoA + Orthophosphate <=> CoA + Acetyl phosphate (R00230, EC 2.3.1.8). Catalysed by phosphate acetyltransferase: pta (RQN30_03870).
  2-Dehydro-3-deoxy-6-phospho-D-gluconate <=> D-Glyceraldehyde 3-phosphate + Pyruvate (R05605, EC 4.1.2.14). Catalysed by 2-dehydro-3-deoxyphosphogluconate aldolase / (4S)-4-hydroxy-2-oxoglutarate aldolase: eda (RQN30_09805).
  3-Phosphonooxypyruvate => O-Phospho-L-serine. O-Phospho-L-serine + 2-Oxoglutarate <=> 3-Phosphonooxypyruvate + L-Glutamate (R04173, EC 2.6.1.52). Catalysed by phosphoserine aminotransferase: serC (RQN30_12205).
  Citrate <=> Isocitrate (R01324, EC 4.2.1.3). Catalysed by aconitate hydratase A / 2-methylisocitrate dehydratase: acnA (RQN30_00625).
  (Z)-But-2-ene-1,2,3-tricarboxylate <=> (2S,3R)-3-Hydroxybutane-1,2,3-tricarboxylate. (2S,3R)-3-Hydroxybutane-1,2,3-tricarboxylate <=> (Z)-But-2-ene-1,2,3-tricarboxylate + H2O (R04425, EC 4.2.1.99). Catalysed by aconitate hydratase A / 2-methylisocitrate dehydratase: acnA.
  Pyruvate => Acetyl-CoA. Pyruvate + CoA + NAD+ <=> Acetyl-CoA + CO2 + NADH + H+ (R00209, EC 1.2.1.104). Catalysed by pyruvate dehydrogenase E1 component: aceE (RQN30_02185); pyruvate dehydrogenase E2 component (dihydrolipoyllysine-residue acetyltransferase): sucB (RQN30_01620).

Name of this pathway: Carbon metabolism - Arcanobacterium hippocoleae
KEGG pathway ahx01200
Class: Pathway map

[Modules complete in this genome]
  Phosphate acetyltransferase-acetate kinase pathway, acetyl-CoA => acetate (M00579)
